Lactobacillus helveticus H10 (Tjmoutinho/Lactobacillus): Pentose phosphate pathway
Organism: Lactobacillus helveticus H10
15 reactions and 13 genes.
The model file names no subsystems; reactions are grouped by the subsystem or pathway that their identifiers have in BiGG, VMH, KEGG or MetaCyc, so a group may be only a fragment of its pathway.

- ATP + D-Ribose ⇌ ADP + H+ + ribose-5-phosphate in the cytosol. ATP:D-ribose 5-phosphotransferase (EC 2.7.1.15), encoded by 767462_._3_._peg_._1722.
- ATP + ribose-5-phosphate ⇌ AMP + H+ + PRPP in the cytosol. ATP:D-ribose-5-phosphate diphosphotransferase (EC 2.7.6.1), encoded by 767462_._3_._peg_._159 or 767462_._3_._peg_._246.
- Ribose 1-phosphate ⇌ ribose-5-phosphate in the cytosol. D-Ribose 1,5-phosphomutase (EC 5.4.2.2, 5.4.2.7), encoded by 767462_._3_._peg_._2193.
- ATP + 2-keto-3-deoxygluconate ⇌ ADP + H+ + 2-Keto-3-deoxy-6-phosphogluconate in the cytosol. ATP:2-dehydro-3-deoxy-D-gluconate 6-phosphotransferase (EC 2.7.1.178, 2.7.1.45), encoded by 767462_._3_._peg_._2203.
- ATP + Glycerate ⇌ ADP + H+ + 2-Phospho-D-glycerate in the cytosol. ATP:(R)-glycerate 2-phosphotransferase (EC 2.7.1.-, 2.7.1.165, 2.7.1.31), encoded by 767462_._3_._peg_._1259.
- deoxyribose-5-phosphate ⇌ Acetaldehyde + Glyceraldehyde3-phosphate in the cytosol. 2-deoxy-D-ribose-5-phosphate acetaldehyde-lyase (D-glyceraldehyde-3-phosphate-forming) (EC 4.1.2.4), encoded by 767462_._3_._peg_._407.
- Glyceraldehyde3-phosphate + Sedoheptulose7-phosphate → ribose-5-phosphate + D-Xylulose5-phosphate in the cytosol. Sedoheptulose-7-phosphate:D-glyceraldehyde-3-phosphate glycolaldehyde transferase (EC 2.2.1.1), no gene assigned.
- D-Ribulose5-phosphate ⇌ D-Xylulose5-phosphate in the cytosol. D-Ribulose-5-phosphate 3-epimerase (EC 5.1.3.1), encoded by 767462_._3_._peg_._857.
- Phosphate + D-Xylulose5-phosphate → H2O + Glyceraldehyde3-phosphate + Acetylphosphate in the cytosol. D-Xylulose 5-phosphate D-glyceraldehyde-3-phosphate-lyase (adding phosphate; acetyl-phosphate-forming) (EC 4.1.2.22, 4.1.2.9), encoded by 767462_._3_._peg_._1704.
- ADP + H+ + deoxyribose-5-phosphate ⇌ ATP + Thyminose in the cytosol. Deoxyribokinase (EC 2.7.1.15), encoded by 767462_._3_._peg_._1722.
- ATP + GLCN ⇌ ADP + H+ + 6-Phospho-D-gluconate in the cytosol. ATP:D-Gluconate 6-phosphotransferase (EC 2.7.1.12), encoded by 767462_._3_._peg_._373 or 767462_._3_._peg_._373.
- NADP + 6-Phospho-D-gluconate → NADPH + CO2 + D-Ribulose5-phosphate in the cytosol. 6-Phospho-D-gluconate:NADP+ 2-oxidoreductase (decarboxylating) (EC 1.1.1.351, 1.1.1.44), encoded by 767462_._3_._peg_._2295.
- D-Ribulose5-phosphate → ribose-5-phosphate in the cytosol. D-ribose-5-phosphate aldose-ketose-isomerase (EC 5.3.1.6), no gene assigned.
- NADP + beta-D-Glucose 6-phosphate ⇌ NADPH + H+ + 6-phospho-D-glucono-1-5-lactone in the cytosol. beta-D-Glucose-6-phosphate:NADP+ 1-oxoreductase (EC 1.1.1.49), encoded by 767462_._3_._peg_._435.
- H2O + 6-phospho-D-glucono-1-5-lactone → H+ + 6-Phospho-D-gluconate in the cytosol. 6-Phospho-D-glucono-1,5-lactone lactonohydrolase (EC 3.1.1.31), encoded by 767462_._3_._peg_._1641.